One subsystem of 1349827.3 (emmamglass/reconstructor), a genome-scale metabolic model of Campylobacter jejuni subsp. jejuni M129: 8 reactions and 9 genes.
The model file names no subsystems; reactions are grouped by the subsystem or pathway that their identifiers have in BiGG, VMH, KEGG or MetaCyc, so a group may be only a fragment of its pathway.
The model names genes by KEGG entries, such as mzi:HWN40_06385. These are probably homologs, not this organism's own genes.

1. Glyoxalase Ii, EC 3.1.2.6
   (R)-S-Lactoylglutathione + H2O <-> GSH + D-Lactate + H+  (cytosol)
   Genes: mzi:HWN40_06385 or crs:FQB35_10115 or cjl:PJ17_03930

2. Acylphosphatase, EC 3.6.1.7
   H2O + Acetylphosphate -> Phosphate + Acetate + H+  (cytosol)
   Genes: laca:LAC1533_1324

3. ATP:acetate adenylyltransferase, EC 6.2.1.1
   ATP + Acetate -> Acetyl adenylate + PPi  (cytosol)
   Genes: cjl:PJ17_08015

4. Acetyl Adenylate:Coa Acetyltransferase, EC 6.2.1.1
   CoA + Acetyl adenylate <-> AMP + Acetyl-CoA + H+  (cytosol)
   Genes: cjl:PJ17_08015

5. Malate Dehydrogenase (Oxaloacetate Decarboxylating) (Nadp+), EC 1.1.1.40
   NADP + L-Malate <-> NADPH + CO2 + Pyruvate  (cytosol)
   Genes: cjer:H730_07385

6. ATP:pyruvate, water phosphotransferase, EC 2.7.9.2
   H2O + ATP + Pyruvate -> Phosphoenolpyruvate + Phosphate + AMP + 3 H+  (cytosol)
   Genes: suo:SSU12_0855

7. NTP:pyruvate O2-phosphotransferase, EC 2.7.1.40
   NTP + Pyruvate <-> NDP + Phosphoenolpyruvate + H+  (cytosol)
   Genes: cjer:H730_02525

8. (S)-Malate:(acceptor) oxidoreductase, EC 1.1.5.4
   FAD + L-Malate <-> Oxaloacetate + FADH2  (cytosol)
   Genes: cjp:A911_01910

Subsystem: Pyruvate metabolism